PWY3O-1743 in an organism or community that the file does not name
Subsystem of C_beijerinckii_791 (DriesClose/Validation-PaRMMoSaHN), a genome-scale metabolic model of an organism or community that the file does not name. It holds 3 reactions and 3 genes.

- ATP + D-Mannose => H+ + ADP + D-mannose-6-phosphate in the cytosol. ATP:D-mannose 6-phosphotransferase (EC 2.7.1.7), encoded by HFBJIN_24080 or HFBJIN_24985. KEGG R01326; MetaNetX MNXR95795.
- D-mannose-6-phosphate <=> D-fructose-6-phosphate in the cytosol. D-mannose-6-phosphate aldose-ketose-isomerase (EC 5.3.1.8), encoded by HFBJIN_05420. KEGG R00772; MetaNetX MNXR106679.
- D-mannose-6-phosphate <=> 6-O-phosphonato-beta-D-fructofuranose in the cytosol. D-mannose-6-phosphate aldose-ketose-isomerase (EC 5.3.1.8), encoded by HFBJIN_05420.

Genes: HFBJIN_05420, HFBJIN_24080, HFBJIN_24985